One subsystem of unknown_taxon_SEED_model (freiburgermsu/CommScores), a genome-scale metabolic model of an organism or community that the file does not name: 3 reactions and 6 genes.
The model file names no subsystems; reactions are grouped by the subsystem or pathway that their identifiers have in BiGG, VMH, KEGG or MetaCyc, so a group may be only a fragment of its pathway.

- Carnitine + gamma-butyrobetainyl-CoA <-> H+ + gamma-butyrobetaine + Carnitinyl-CoA in the cytosol. gamma-butyrobetainyl-CoA: carnitine CoA transferase (EC 2.8.3.-, 2.8.3.21), encoded by (Ecoli_S20_assembly.RAST.CDS.1912 or Ecoli_S20_assembly.RAST.CDS.1912_mRNA) or Ecoli_S20_assembly.RAST.CDS.1912.
- Carnitine [extracellular] + gamma-butyrobetaine [cytosol] <-> Carnitine [cytosol] + gamma-butyrobetaine [extracellular]. Carnitine/butyrobetaine antiporter (periplasm), encoded by Ecoli_S20_assembly.RAST.CDS.1914 or Ecoli_S20_assembly.RAST.CDS.1914_mRNA.
- Carnitinyl-CoA <-> H2O + crotonobetainyl-CoA in the cytosol. Carnityl-CoA dehydratse (EC 4.2.1.-, 4.2.1.149), encoded by (Ecoli_S20_assembly.RAST.CDS.1910 or Ecoli_S20_assembly.RAST.CDS.1910_mRNA) or Ecoli_S20_assembly.RAST.CDS.1910.

Genes: Ecoli_S20_assembly.RAST.CDS.1912, Ecoli_S20_assembly.RAST.CDS.1912_mRNA, Ecoli_S20_assembly.RAST.CDS.1910, Ecoli_S20_assembly.RAST.CDS.1910_mRNA, Ecoli_S20_assembly.RAST.CDS.1914, Ecoli_S20_assembly.RAST.CDS.1914_mRNA

Subsystem: L-carnitine degradation I